A KEGG organism pathway
Organism: Acinetobacter sp. LF10 (Prokaryotes > Bacteria > other Gammaproteobacteria > Acinetobacter)
The steps and any description are KEGG's general ones. This genome's genes are matched to them by orthology.
Only part of this genome's gene assignments is listed here.

Genes:
* secE (ACN19N_14265): preprotein translocase subunit SecE [K03073]
* secF (ACN19N_12655): preprotein translocase subunit SecF [K03074]
* secG (ACN19N_14020): preprotein translocase subunit SecG [K03075]
* secY (ACN19N_02040): preprotein translocase subunit SecY [K03076]
* lspA (ACN19N_15450): signal peptidase II [K03101; EC 3.4.23.36]
* ftsY (ACN19N_07655): fused signal recognition particle receptor [K03110]
* tatC (ACN19N_02210): sec-independent protein translocase protein TatC [K03118]
* yajC (ACN19N_12645): preprotein translocase subunit YajC [K03210]
* yidC (ACN19N_15665): YidC/Oxa1 family membrane protein insertase [K03217]

Name of this pathway: Protein export - Acinetobacter sp. LF10
KEGG pathway aclf03060
Class: Genetic Information Processing > Folding, sorting and degradation
